One subsystem of E. coli pyk5h (JBEI/jqmm), a genome-scale metabolic model of Escherichia coli str. K-12 substr. MG1655: 6 reactions and 8 genes.

1. Glycolaldehyde dehydrogenase, EC 1.2.1.21
   Glycolaldehyde + H2O + NAD+ -> Glycolate + 2 H + Nicotinamide adenine dinucleotide reduced  (cytosol)
   Genes: aldA [b1415]

2. Formyltetrahydrofolate deformylase, EC 3.5.1.10
   10 Formyltetrahydrofolate + H2O -> Formate + H + 5 6 7 8 Tetrahydrofolate  (cytosol)
   Genes: purU [b1232]

3. Glycine Cleavage System, EC 1.4.4.2, 1.8.1.4, 2.1.2.10
   Glycine + NAD+ + 5 6 7 8 Tetrahydrofolate -> CO2 + 5 10 Methylenetetrahydrofolate + Nicotinamide adenine dinucleotide reduced + Ammonium  (cytosol)
   Genes: gcvH [b2904] and gcvP [b2903] and gcvT [b2905] and lpd [b0116]

4. Methylenetetrahydrofolate dehydrogenase (NADP), EC 1.5.1.5
   5 10 Methylenetetrahydrofolate + NADP+ <-> H + 5 10 Methenyltetrahydrofolate + Nicotinamide adenine dinucleotide phosphate reduced  (cytosol)
   Genes: folD [b0529]

5. Methenyltetrahydrofolate cyclohydrolase, EC 1.5.1.15, 3.5.4.9
   H2O + 5 10 Methenyltetrahydrofolate <-> 10 Formyltetrahydrofolate  (cytosol)
   Genes: folD [b0529]

6. 5,10-methylenetetrahydrofolate reductase (NADH), EC 1.5.1.20
   H + 5 10 Methylenetetrahydrofolate + Nicotinamide adenine dinucleotide reduced -> 5 Methyltetrahydrofolate + NAD+  (cytosol)
   Genes: metF [b3941]

Subsystem: Folate Metabolism